Degradation of aromatic compounds - Williamsia herbipolensis
KEGG pathway whr01220
Organism: Williamsia herbipolensis (Prokaryotes > Bacteria > Actinomycetota > Williamsia)
Derived from the reference map by orthology, which does not show that the pathway is active here.
Class: Pathway map

[Trans-cinnamate degradation, trans-cinnamate => acetyl-CoA (module M00545, partly present)]
Step 1: trans-Cinnamate => cis-3-(3-Carboxyethenyl)-3,5-cyclohexadiene-1,2-diol. trans-Cinnamate + Oxygen + NADH + H+ <=> cis-3-(3-Carboxyethenyl)-3,5-cyclohexadiene-1,2-diol + NAD+ (R06783, EC 1.14.12.19). Catalysed by 3-phenylpropionate/trans-cinnamate dioxygenase ferredoxin reductase component: OG579_00990.
Step 2: cis-3-(3-Carboxyethenyl)-3,5-cyclohexadiene-1,2-diol => trans-2,3-Dihydroxycinnamate. Reaction R06785. No gene is listed for this step.
Step 3: From the substrate of step 1: trans-Cinnamate => trans-3-Hydroxycinnamate. Reaction R06781. No gene is listed for this step.
Step 4: trans-3-Hydroxycinnamate => trans-2,3-Dihydroxycinnamate. trans-3-Hydroxycinnamate + Oxygen + NADH + H+ <=> trans-2,3-Dihydroxycinnamate + H2O + NAD+ (R06787, EC 1.14.13.127). Catalysed by 3-(3-hydroxy-phenyl)propionate hydroxylase: OG579_13475, OG579_15280, OG579_15310.
Step 5: trans-2,3-Dihydroxycinnamate => 2-Hydroxy-6-ketononatrienedioate. Reaction R06788. No gene is listed for this step.
Step 6: 2-Hydroxy-6-ketononatrienedioate => 2-Hydroxy-2,4-pentadienoate. Reaction R06789. No gene is listed for this step.
Step 7: 2-Hydroxy-2,4-pentadienoate => 4-Hydroxy-2-oxopentanoate. 2-Hydroxy-2,4-pentadienoate + H2O <=> 4-Hydroxy-2-oxopentanoate (R02601, EC 4.2.1.80). Catalysed by 2-keto-4-pentenoate hydratase: OG579_17600.
Step 8: 4-Hydroxy-2-oxopentanoate => Acetaldehyde. Acetaldehyde + Pyruvate <=> 4-Hydroxy-2-oxopentanoate (R00750, EC 4.1.3.39). Catalysed by 4-hydroxy 2-oxovalerate aldolase: dmpG (OG579_17610).
Step 9: Acetaldehyde => Acetyl-CoA. Acetaldehyde + CoA + NAD+ <=> Acetyl-CoA + NADH + H+ (R00228, EC 1.2.1.10). Catalysed by acetaldehyde dehydrogenase: OG579_17605.

[Further reactions]
- 2-Hydroxymuconate <=> gamma-Oxalocrotonate (R03966, EC 5.3.2.6). Catalysed by 4-oxalocrotonate tautomerase: OG579_03985.
- 2-Hydroxy-5-methyl-cis,cis-muconate <=> 2-Oxo-5-methyl-cis-muconate (R05389, EC 5.3.2.6). Catalysed by 4-oxalocrotonate tautomerase: OG579_03985.
- 2-Carboxy-2,5-dihydro-5-oxofuran-2-acetate => 2-Oxo-2,3-dihydrofuran-5-acetate. 2-Carboxy-2,5-dihydro-5-oxofuran-2-acetate <=> 2-Oxo-2,3-dihydrofuran-5-acetate + CO2 (R03470, EC 4.1.1.44). Catalysed by 4-carboxymuconolactone decarboxylase: OG579_07825.
- epsilon-Caprolactone => 6-Hydroxyhexanoic acid. epsilon-Caprolactone + H2O <=> 6-Hydroxyhexanoic acid (R03751, EC 3.1.1.83). Catalysed by epsilon-lactone hydrolase: OG579_12535.
- 3,4-Dihydroxy-9,10-secoandrosta-1,3,5(10)-triene-9,17-dione => 3-Hydroxy-5,9,17-trioxo-4,5:9,10-disecoandrosta-1(10),2-dien-4-oate. 3,4-Dihydroxy-9,10-secoandrosta-1,3,5(10)-triene-9,17-dione + Oxygen <=> 3-Hydroxy-5,9,17-trioxo-4,5:9,10-disecoandrosta-1(10),2-dien-4-oate (R04597, EC 1.13.11.25). Catalysed by 3,4-dihydroxy-9,10-secoandrosta-1,3,5(10)-triene-9,17-dione 4,5-dioxygenase: OG579_17640.
- (4R,7R)-4-Isopropenyl-7-methyl-2-oxo-oxepanone => (3R)-6-Hydroxy-3-isopropenyl-heptanoate. (4R,7R)-4-Isopropenyl-7-methyl-2-oxo-oxepanone + H2O <=> (3R)-6-Hydroxy-3-isopropenyl-heptanoate (R06390, EC 3.1.1.83). Catalysed by epsilon-lactone hydrolase: OG579_12535.
- 3-(3-Hydroxyphenyl)propanoic acid => 3-(2,3-Dihydroxyphenyl)propanoate. 3-(3-Hydroxyphenyl)propanoic acid + Oxygen + NADH + H+ <=> 3-(2,3-Dihydroxyphenyl)propanoate + H2O + NAD+ (R06786, EC 1.14.13.127). Catalysed by 3-(3-hydroxy-phenyl)propionate hydroxylase: OG579_13475, OG579_15280, OG579_15310.
- Phenylpropanoate => cis-3-(Carboxy-ethyl)-3,5-cyclo-hexadiene-1,2-diol. Phenylpropanoate + Oxygen + NADH + H+ <=> cis-3-(Carboxy-ethyl)-3,5-cyclo-hexadiene-1,2-diol + NAD+ (R06782, EC 1.14.12.19). Catalysed by 3-phenylpropionate/trans-cinnamate dioxygenase ferredoxin reductase component: OG579_00990.
- 1-Hydroxymethylnaphthalene => 1-Naphthaldehyde. 1-Hydroxymethylnaphthalene + NAD+ <=> 1-Naphthaldehyde + NADH + H+ (R06917, EC 1.1.1.1). Catalysed by S-(hydroxymethyl)glutathione dehydrogenase / alcohol dehydrogenase: OG579_04840.
- (2-Naphthyl)methanol => 2-Naphthaldehyde. (2-Naphthyl)methanol + NAD+ <=> 2-Naphthaldehyde + NADH + H+ (R06927, EC 1.1.1.1). Catalysed by S-(hydroxymethyl)glutathione dehydrogenase / alcohol dehydrogenase: OG579_04840.
